One subsystem of AGORA2 Pseudomonas putida HB3267, a genome-scale metabolic model of Pseudomonas putida HB3267, version 2.01: 12 reactions and 12 genes.
Reactions are grouped by the subsystem they have in other AGORA2 strains.

1. 3-methyl-2-oxobutanoate hydroxymethyltransferase, EC 2.1.2.11
   3-methyl-2-oxobutanoate + Water + 5,10-Methylenetetrahydrofolate → 2-Dehydropantoate + 5,6,7,8-Tetrahydrofolate  (cytoplasm)
   Genes: 1215088.3.4587.peg
   MetaNetX MNXR3626

2. 2-dehydropantoate 2-reductase, EC 1.1.1.169
   2-Dehydropantoate + proton + Nicotinamide adenine dinucleotide phosphate - reduced → Nicotinamide adenine dinucleotide phosphate + (R)-Pantoate  (cytoplasm)
   Genes: 1215088.3.1900.peg or 1215088.3.2381.peg or 1215088.3.4386.peg

3. pantothenate synthase, EC 6.3.2.1
   beta-alanine + ATP + (R)-Pantoate → AMP + proton + (R)-Pantothenate + Diphosphate  (cytoplasm)
   Genes: 1215088.3.4588.peg
   MetaNetX MNXR4088

4. Pantothenate Kinase, EC 2.7.1.33
   ATP + (R)-Pantothenate → D-4-Phosphopantothenate + ADP + proton  (cytoplasm)
   Genes: 1215088.3.528_9.peg
   Rhea 16376; KEGG R03018; MetaNetX MNXR103050

5. Phosphopantothenate-Cysteine Ligase, EC 6.3.2.-, 6.3.2.5
   D-4-Phosphopantothenate + ATP + L-cysteine → N-((R)-4-Phosphopantothenoyl)-L-cysteine + AMP + proton + Diphosphate  (cytoplasm)
   Genes: B479_RS26310
   Rhea 25159; KEGG R04230; MetaNetX MNXR103120

6. Phosphopantothenoylcysteine Decarboxylase, EC 4.1.1.36
   N-((R)-4-Phosphopantothenoyl)-L-cysteine + proton → Carbon dioxide + Pantetheine 4-phosphate  (cytoplasm)
   Genes: 1215088.3.5230.peg
   Rhea 16796; KEGG R03269; MetaNetX MNXR103098

7. Phosphopantetheine Adenylyltransferase (Ec 2.7.7.3)
   ATP + proton + Pantetheine 4-phosphate → Dephospho-CoA + Diphosphate  (cytoplasm)
   Genes: 1215088.3.5029_15.peg
   MetaNetX MNXR4514

8. Dephospho Coenzyme A Kinase, EC 2.7.1.24
   ATP + Dephospho-CoA → ADP + Coenzyme A + proton  (cytoplasm)
   Genes: 1215088.3.726_12.peg
   Rhea 18248; KEGG R00130; MetaNetX MNXR97762

9. ATP:Pantothenate 4-Phosphotransferase, EC 2.7.1.33
   ATP + pantetheine ⇌ ADP + proton + Pantetheine 4-phosphate  (cytoplasm)
   Genes: 1215088.3.528_9.peg
   MetaNetX MNXR5843

10. (R)-4-Phosphopantothenate:L-Cysteine Ligase Ec:6.3.2.5
   D-4-Phosphopantothenate + CTP + L-cysteine → N-((R)-4-Phosphopantothenoyl)-L-cysteine + CMP + proton + Diphosphate  (cytoplasm)
   Genes: 1215088.3.5230.peg
   MetaNetX MNXR4400

11. acyl-carrier protein synthase, EC 2.7.8.7
   apoprotein + Coenzyme A → acyl carrier protein + proton + adenosine 3,5-bismonophosphate(4-)  (cytoplasm)
   Genes: B479_RS20595
   MetaNetX MNXR81542

12. [acyl-carrier-protein] phosphodiesterase, EC 3.1.4.14
   acyl carrier protein + Water → apoprotein + proton + Pantetheine 4-phosphate  (cytoplasm)
   Genes: B479_RS21800
   MetaNetX MNXR81549

Genes: B479_RS20595, B479_RS21800, 1215088.3.726_12.peg, 1215088.3.1900.peg, 1215088.3.2381.peg, 1215088.3.4386.peg, 1215088.3.4587.peg, 1215088.3.4588.peg, 1215088.3.528_9.peg, 1215088.3.5230.peg, B479_RS26310, 1215088.3.5029_15.peg

Subsystem: CoA synthesis